Arginine and proline metabolism in Agrobacterium tumefaciens F2
Subsystem of AGORA 1.03 Agrobacterium tumefaciens F2, a genome-scale metabolic model of Agrobacterium tumefaciens F2. It holds 26 reactions and 43 genes.

1. 1-Pyrroline-4-hydroxy-2-carboxylate aminohydrolase (decyclizing)
   1-Pyrroline-4-hydroxy-2-carboxylate + Water + proton ⇌ 2,5-Dioxopentanoate + Ammonium  (cytosol)
   Genes: g.23531.CDS.4806 or g.23531.CDS.2067

2. 5-deoxyadenosine nuclosidase
   5-Deoxyadenosine + Water → 5-deoxyribose + Adenine  (cytosol)

3. N-acetylornithine carbamoyltransferase
   N(2)-acetyl-L-ornithine + Carbamoyl phosphate → N-Acetyl-L-citrulline + hydrogenphosphate  (cytosol)
   Genes: 1050720.3.peg.1071

4. Trans-aconitate methyltransferase, EC 2.1.1.144
   trans-Aconitate + S-Adenosyl-L-methionine → E-3-carboxy-2-pentenedioate 6-methyl ester + S-Adenosyl-L-homocysteine  (cytosol)
   Genes: g.23531.CDS.1376

5. acetylornithine transaminase, EC 2.6.1.11
   N(2)-acetyl-L-ornithine + 2-Oxoglutarate ⇌ 2-acetamido-5-oxopentanoate + L-glutamate(1-)  (cytosol)
   Genes: 1050720.3.peg.1070

6. glutamate 5-kinase, EC 2.7.2.11
   ATP + L-glutamate(1-) → ADP + L-Glutamate 5-phosphate  (cytosol)

7. Glutamate-5-semialdehyde dehydrogenase, reversible
   L-Glutamate 5-phosphate + proton + Nicotinamide adenine dinucleotide phosphate - reduced ⇌ L-Glutamate 5-semialdehyde + Nicotinamide adenine dinucleotide phosphate + hydrogenphosphate  (cytosol)
   Genes: 1050720.3.peg.580

8. ornithine transacetylase, EC 2.3.1.35
   N(2)-acetyl-L-ornithine + L-glutamate(1-) ⇌ N-acetyl-L-glutamate(2-) + Ornithine  (cytosol)
   Genes: 1050720.3.peg.4412 or 1050720.3.peg.4535 or 1050720.3.peg.735

9. acetylglutamate kinase, EC 2.7.2.8
   N-acetyl-L-glutamate(2-) + ATP → N-acetyl-L-gamma-glutamyl phosphate(3-) + ADP  (cytosol)
   Genes: 1050720.3.peg.1023 or 1050720.3.peg.587

10. putative succinylornthine synthesis (hypothetical reaction)
   Ornithine + Succinate → Water + N2-Succinyl-L-ornithine  (cytosol)

11. N-succinyl-L-ornithine transcarbamylase
   Carbamoyl phosphate + N2-Succinyl-L-ornithine → hydrogenphosphate + N-succinyl-L-citrulline  (cytosol)

12. N-succinyl-L-citrulline desuccinylase (spontaneous)
   Water + N-succinyl-L-citrulline → L-citrulline + proton + Succinate  (cytosol)

13. ornithine cyclodeaminase, EC 4.3.1.12
   Ornithine → Ammonium + L-proline  (cytosol)
   Genes: 1050720.3.peg.2510 or 1050720.3.peg.3250 or 1050720.3.peg.3455 or 1050720.3.peg.4188 or 1050720.3.peg.5102

14. L-ProlineNADP+ 5-oxidoreductase
   Nicotinamide adenine dinucleotide phosphate + L-proline ⇌ 1-Pyrroline-5-carboxylate + 2 proton + Nicotinamide adenine dinucleotide phosphate - reduced  (cytosol)
   Genes: 1050720.3.peg.1637 or 1050720.3.peg.3429

15. L-ProlineNAD+ 5-Oxidoreductase, EC 1.5.1.2, 1.5.99.8
   Nicotinamide adenine dinucleotide + L-proline → 1-Pyrroline-5-carboxylate + 2 proton + Nicotinamide adenine dinucleotide - reduced  (cytosol)
   Genes: g.23531.CDS.1820 or g.23531.CDS.3463

16. Proline Dehydrogenase, EC 1.5.-.-, 1.5.99.8
   Flavin adenine dinucleotide oxidized + L-proline → 1-Pyrroline-5-carboxylate + Flavin adenine dinucleotide reduced + proton  (cytosol)
   Genes: g.23531.CDS.3300

17. allophanate hydrolase, EC 3.5.1.54
   Allophanate + Water + 3 proton → 2 carbon dioxide + 2 Ammonium  (cytosol)
   Genes: (g.23531.CDS.3355 or g.23531.CDS.3162) and (g.23531.CDS.3210 or g.23531.CDS.3162)

18. arginine decarboxylase, EC 4.1.1.19
   L-argininium(1+) + proton → agmatinium(2+) + carbon dioxide  (cytosol)
   Genes: g.23531.CDS.4808

19. agmatinase, EC 3.5.3.11
   agmatinium(2+) + Water → Putrescine + Urea  (cytosol)
   Genes: g.23531.CDS.2549

20. urease, EC 3.5.1.5
   Water + 2 proton + Urea → carbon dioxide + 2 Ammonium  (cytosol)
   Genes: (g.23531.CDS.70 and g.23531.CDS.754 and g.23531.CDS.493) or (g.23531.CDS.183 and g.23531.CDS.630 and g.23531.CDS.332 and g.23531.CDS.370)

21. L-Erythro-4-Hydroxyglutamate:2-Oxoglutarate Aminotransferase, EC 2.6.1.23
   2-Oxoglutarate + erythro-4-hydroxy-L-glutamate(1-) → 4-hydroxy-2-oxoglutarate(2-) + L-glutamate(1-)  (cytosol)
   Genes: g.23531.CDS.577 or g.23531.CDS.2887 or g.23531.CDS.373 or g.23531.CDS.1343 or g.23531.CDS.3404 or g.23531.CDS.1756 or g.23531.CDS.2197

22. 2-dehydro-3-deoxy-phosphogluconate aldolase, EC 4.1.3.16, 4.1.3.42
   4-hydroxy-2-oxoglutarate(2-) ⇌ glyoxylate + pyruvate  (cytosol)
   Genes: (g.23531.CDS.2996 and g.23531.CDS.2996) or g.23531.CDS.2996

23. gamma-glutamyl-gamma aminobutyric acid dehydrogenase, EC 1.2.1.-
   gamma-glutamyl-gamma-butyraldehyde + Water + Nicotinamide adenine dinucleotide phosphate ⇌ gamma-glutamyl-gamma aminobutyric acid + 2 proton + Nicotinamide adenine dinucleotide phosphate - reduced  (cytosol)
   Genes: g.23531.CDS.612

24. Gamma-glutamyl-gamma aminobutyric acid dehydrogenase, NAD
   gamma-glutamyl-gamma-butyraldehyde + Water + Nicotinamide adenine dinucleotide ⇌ gamma-glutamyl-gamma aminobutyric acid + 2 proton + Nicotinamide adenine dinucleotide - reduced  (cytosol)
   Genes: g.23531.CDS.612

25. methylthioadenosine nucleosidase, EC 3.2.2.16, 3.2.2.9
   5-Methylthioadenosine + Water → 5-Methylthio-D-ribose + Adenine  (cytosol)
   Genes: g.23531.CDS.59 and g.23531.CDS.59

26. Proline dehydrogenase (trans-4-Hydroxy-L-proline)
   trans-4-hydroxy-L-proline + Flavin adenine dinucleotide oxidized ⇌ L-1-Pyrroline-3-hydroxy-5-carboxylate + Flavin adenine dinucleotide reduced + proton  (cytosol)
   Genes: g.23531.CDS.3300

Genes: g.23531.CDS.4806, g.23531.CDS.2067, 1050720.3.peg.1023, 1050720.3.peg.587, 1050720.3.peg.1071, g.23531.CDS.1376, 1050720.3.peg.1070, g.23531.CDS.2549, g.23531.CDS.3355, g.23531.CDS.3162, g.23531.CDS.3210, g.23531.CDS.4808, g.23531.CDS.2996, g.23531.CDS.577, g.23531.CDS.2887, g.23531.CDS.373, g.23531.CDS.1343, g.23531.CDS.3404, g.23531.CDS.1756, g.23531.CDS.2197, 1050720.3.peg.580, g.23531.CDS.612, g.23531.CDS.59, 1050720.3.peg.2510, 1050720.3.peg.3250, 1050720.3.peg.3455, 1050720.3.peg.4188, 1050720.3.peg.5102, 1050720.3.peg.4412, 1050720.3.peg.4535, 1050720.3.peg.735, 1050720.3.peg.1637, 1050720.3.peg.3429, g.23531.CDS.1820, g.23531.CDS.3463, g.23531.CDS.3300, g.23531.CDS.70, g.23531.CDS.754, g.23531.CDS.493, g.23531.CDS.183, g.23531.CDS.630, g.23531.CDS.332, g.23531.CDS.370